A KEGG organism pathway
Organism: Longicatena caecimuris (Prokaryotes > Bacteria > other Bacillota > Longicatena)
Derived from the reference map by orthology, which does not show that the pathway is active here.

[Reaction sequence 1]
Step 1: Acetyl-[acyl-carrier protein] + Malonyl-[acyl-carrier protein] => Acetoacetyl-[acp]. Acetyl-[acyl-carrier protein] + Malonyl-[acyl-carrier protein] <=> Acetoacetyl-[acp] + CO2 + Acyl-carrier protein (R04355, EC 2.3.1.179). Catalysed by 3-oxoacyl-[acyl-carrier-protein] synthase II: fabF (L3BBH23_21500).
Step 2: Acetoacetyl-[acp] => (3R)-3-Hydroxybutanoyl-[acyl-carrier protein]. (3R)-3-Hydroxybutanoyl-[acyl-carrier protein] + NADP+ <=> Acetoacetyl-[acp] + NADPH + H+ (R04533, EC 1.1.1.100). Catalysed by 3-oxoacyl-[acyl-carrier protein] reductase: fabG (L3BBH23_21510).
Step 3: (3R)-3-Hydroxybutanoyl-[acyl-carrier protein] => But-2-enoyl-[acyl-carrier protein]. (3R)-3-Hydroxybutanoyl-[acyl-carrier protein] <=> But-2-enoyl-[acyl-carrier protein] + H2O (R04428, EC 4.2.1.59). Catalysed by 3-hydroxyacyl-[acyl-carrier-protein] dehydratase: fabZ (L3BBH23_21490).
Step 4: But-2-enoyl-[acyl-carrier protein] => Butyryl-[acp]. Butyryl-[acp] + NAD+ <=> But-2-enoyl-[acyl-carrier protein] + NADH + H+ (R04429, EC 1.3.1.9). Catalysed by enoyl-[acyl-carrier protein] reductase II: L3BBH23_21540.
Step 5: Butyryl-[acp] + Malonyl-[acyl-carrier protein] => 3-Oxohexanoyl-[acp]. Butyryl-[acp] + Malonyl-[acyl-carrier protein] <=> 3-Oxohexanoyl-[acp] + CO2 + Acyl-carrier protein (R04952, EC 2.3.1.179). Catalysed by 3-oxoacyl-[acyl-carrier-protein] synthase II: fabF.
Step 6: 3-Oxohexanoyl-[acp] => (3R)-3-Hydroxyhexanoyl-[acyl-carrier protein]. (3R)-3-Hydroxyhexanoyl-[acyl-carrier protein] + NADP+ <=> 3-Oxohexanoyl-[acp] + NADPH + H+ (R04953, EC 1.1.1.100). Catalysed by 3-oxoacyl-[acyl-carrier protein] reductase: fabG.
Step 7: (3R)-3-Hydroxyhexanoyl-[acyl-carrier protein] => trans-Hex-2-enoyl-[acp]. (3R)-3-Hydroxyhexanoyl-[acyl-carrier protein] <=> trans-Hex-2-enoyl-[acp] + H2O (R04954, EC 4.2.1.59). Catalysed by 3-hydroxyacyl-[acyl-carrier-protein] dehydratase: fabZ.
Step 8: trans-Hex-2-enoyl-[acp] => Hexanoyl-[acp]. Hexanoyl-[acp] + NAD+ <=> trans-Hex-2-enoyl-[acp] + NADH + H+ (R04955, EC 1.3.1.9). Catalysed by enoyl-[acyl-carrier protein] reductase II: L3BBH23_21540.
Step 9: Hexanoyl-[acp] + Malonyl-[acyl-carrier protein] => 3-Oxooctanoyl-[acp]. Hexanoyl-[acp] + Malonyl-[acyl-carrier protein] <=> 3-Oxooctanoyl-[acp] + CO2 + Acyl-carrier protein (R04957, EC 2.3.1.179). Catalysed by 3-oxoacyl-[acyl-carrier-protein] synthase II: fabF.
Step 10: 3-Oxooctanoyl-[acp] => (3R)-3-Hydroxyoctanoyl-[acyl-carrier protein]. (3R)-3-Hydroxyoctanoyl-[acyl-carrier protein] + NADP+ <=> 3-Oxooctanoyl-[acp] + NADPH + H+ (R04536, EC 1.1.1.100). Catalysed by 3-oxoacyl-[acyl-carrier protein] reductase: fabG.
Step 11: (3R)-3-Hydroxyoctanoyl-[acyl-carrier protein] => trans-Oct-2-enoyl-[acp]. (3R)-3-Hydroxyoctanoyl-[acyl-carrier protein] <=> trans-Oct-2-enoyl-[acp] + H2O (R04537, EC 4.2.1.59). Catalysed by 3-hydroxyacyl-[acyl-carrier-protein] dehydratase: fabZ.
Step 12: trans-Oct-2-enoyl-[acp] => Octanoyl-[acp]. Octanoyl-[acp] + NAD+ <=> trans-Oct-2-enoyl-[acp] + NADH + H+ (R04958, EC 1.3.1.9). Catalysed by enoyl-[acyl-carrier protein] reductase II: L3BBH23_21540.
Step 13: Octanoyl-[acp] + Malonyl-[acyl-carrier protein] => 3-Oxodecanoyl-[acp]. Octanoyl-[acp] + Malonyl-[acyl-carrier protein] <=> 3-Oxodecanoyl-[acp] + CO2 + Acyl-carrier protein (R04960, EC 2.3.1.179). Catalysed by 3-oxoacyl-[acyl-carrier-protein] synthase II: fabF.
Step 14: 3-Oxodecanoyl-[acp] => (3R)-3-Hydroxydecanoyl-[acyl-carrier protein]. (3R)-3-Hydroxydecanoyl-[acyl-carrier protein] + NADP+ <=> 3-Oxodecanoyl-[acp] + NADPH (R04534, EC 1.1.1.100). Catalysed by 3-oxoacyl-[acyl-carrier protein] reductase: fabG.
Step 15: (3R)-3-Hydroxydecanoyl-[acyl-carrier protein] => trans-Dec-2-enoyl-[acp]. (3R)-3-Hydroxydecanoyl-[acyl-carrier protein] <=> trans-Dec-2-enoyl-[acp] + H2O (R04535, EC 4.2.1.59). Catalysed by 3-hydroxyacyl-[acyl-carrier-protein] dehydratase: fabZ.
Step 16: trans-Dec-2-enoyl-[acp] => Decanoyl-[acp]. Decanoyl-[acp] + NAD+ <=> trans-Dec-2-enoyl-[acp] + NADH + H+ (R04961, EC 1.3.1.9). Catalysed by enoyl-[acyl-carrier protein] reductase II: L3BBH23_21540.
Step 17: Decanoyl-[acp] + Malonyl-[acyl-carrier protein] => 3-Oxododecanoyl-[acp]. Decanoyl-[acp] + Malonyl-[acyl-carrier protein] <=> 3-Oxododecanoyl-[acp] + CO2 + Acyl-carrier protein (R04963, EC 2.3.1.179). Catalysed by 3-oxoacyl-[acyl-carrier-protein] synthase II: fabF.
Step 18: 3-Oxododecanoyl-[acp] => (3R)-3-Hydroxydodecanoyl-[acyl-carrier protein]. (3R)-3-Hydroxydodecanoyl-[acyl-carrier protein] + NADP+ <=> 3-Oxododecanoyl-[acp] + NADPH + H+ (R04964, EC 1.1.1.100). Catalysed by 3-oxoacyl-[acyl-carrier protein] reductase: fabG.
Step 19: (3R)-3-Hydroxydodecanoyl-[acyl-carrier protein] => trans-Dodec-2-enoyl-[acp]. (3R)-3-Hydroxydodecanoyl-[acyl-carrier protein] <=> trans-Dodec-2-enoyl-[acp] + H2O (R04965, EC 4.2.1.59). Catalysed by 3-hydroxyacyl-[acyl-carrier-protein] dehydratase: fabZ.
Step 20: trans-Dodec-2-enoyl-[acp] => Dodecanoyl-[acyl-carrier protein]. Dodecanoyl-[acyl-carrier protein] + NAD+ <=> trans-Dodec-2-enoyl-[acp] + NADH + H+ (R04724, EC 1.3.1.9). Catalysed by enoyl-[acyl-carrier protein] reductase II: L3BBH23_21540.
Step 21: Dodecanoyl-[acyl-carrier protein] + Malonyl-[acyl-carrier protein] => 3-Oxotetradecanoyl-[acp]. Dodecanoyl-[acyl-carrier protein] + Malonyl-[acyl-carrier protein] <=> 3-Oxotetradecanoyl-[acp] + CO2 + Acyl-carrier protein (R04726, EC 2.3.1.179). Catalysed by 3-oxoacyl-[acyl-carrier-protein] synthase II: fabF.
Step 22: 3-Oxotetradecanoyl-[acp] => (3R)-3-Hydroxytetradecanoyl-[acyl-carrier protein]. (3R)-3-Hydroxytetradecanoyl-[acyl-carrier protein] + NADP+ <=> 3-Oxotetradecanoyl-[acp] + NADPH + H+ (R04566, EC 1.1.1.100). Catalysed by 3-oxoacyl-[acyl-carrier protein] reductase: fabG.
Step 23: (3R)-3-Hydroxytetradecanoyl-[acyl-carrier protein] => trans-Tetradec-2-enoyl-[acp]. (3R)-3-Hydroxytetradecanoyl-[acyl-carrier protein] <=> trans-Tetradec-2-enoyl-[acp] + H2O (R04568, EC 4.2.1.59). Catalysed by 3-hydroxyacyl-[acyl-carrier-protein] dehydratase: fabZ.
Step 24: trans-Tetradec-2-enoyl-[acp] => Tetradecanoyl-[acp]. Tetradecanoyl-[acp] + NAD+ <=> trans-Tetradec-2-enoyl-[acp] + NADH + H+ (R04966, EC 1.3.1.9). Catalysed by enoyl-[acyl-carrier protein] reductase II: L3BBH23_21540.
Step 25: Tetradecanoyl-[acp] + Malonyl-[acyl-carrier protein] => 3-Oxohexadecanoyl-[acp]. Tetradecanoyl-[acp] + Malonyl-[acyl-carrier protein] <=> 3-Oxohexadecanoyl-[acp] + CO2 + Acyl-carrier protein (R04968, EC 2.3.1.179). Catalysed by 3-oxoacyl-[acyl-carrier-protein] synthase II: fabF.
Step 26: 3-Oxohexadecanoyl-[acp] => (3R)-3-Hydroxypalmitoyl-[acyl-carrier protein]. (3R)-3-Hydroxypalmitoyl-[acyl-carrier protein] + NADP+ <=> 3-Oxohexadecanoyl-[acp] + NADPH + H+ (R04543, EC 1.1.1.100). Catalysed by 3-oxoacyl-[acyl-carrier protein] reductase: fabG.
Step 27: (3R)-3-Hydroxypalmitoyl-[acyl-carrier protein] => trans-Hexadec-2-enoyl-[acp]. (3R)-3-Hydroxypalmitoyl-[acyl-carrier protein] <=> trans-Hexadec-2-enoyl-[acp] + H2O (R04544, EC 4.2.1.59). Catalysed by 3-hydroxyacyl-[acyl-carrier-protein] dehydratase: fabZ.
Step 28: trans-Hexadec-2-enoyl-[acp] => Hexadecanoyl-[acp]. Hexadecanoyl-[acp] + NAD+ <=> trans-Hexadec-2-enoyl-[acp] + NADH + H+ (R04969, EC 1.3.1.9). Catalysed by enoyl-[acyl-carrier protein] reductase II: L3BBH23_21540.

[Reaction sequence 2 (genes listed for only part of it)]
Step 1: Acetyl-CoA => Malonyl-CoA. ATP + Acetyl-CoA + HCO3- <=> ADP + Orthophosphate + Malonyl-CoA (R00742, EC 6.4.1.2). Catalysed by acetyl-CoA carboxylase, biotin carboxylase subunit: accC (L3BBH23_21580); acetyl-CoA carboxylase carboxyl transferase subunit alpha: accA (L3BBH23_21560); acetyl-CoA carboxylase carboxyl transferase subunit beta: accD (L3BBH23_21570); acetyl-CoA carboxylase biotin carboxyl carrier protein: accB (L3BBH23_21590).
Step 2: Malonyl-CoA => Malonyl-[acyl-carrier protein]. Malonyl-CoA + Acyl-carrier protein <=> CoA + Malonyl-[acyl-carrier protein] (R01626, EC 2.3.1.39). Catalysed by [acyl-carrier-protein] S-malonyltransferase: fabD (L3BBH23_21520).
Step 3: From the substrate of step 1: Acetyl-CoA => Acetyl-[acyl-carrier protein]. Reaction R01624. No gene is listed for this step.
Step 4: Acetyl-[acyl-carrier protein] + Malonyl-[acyl-carrier protein] => Acetoacetyl-[acp]. Reaction R04355 (fabF), as in step 1 of reaction sequence 1.
* Alternative to steps 3-4: Acetyl-CoA + Malonyl-[acyl-carrier protein] => Acetoacetyl-[acp]. Acetyl-CoA + Malonyl-[acyl-carrier protein] <=> Acetoacetyl-[acp] + CoA + CO2 (R10707, EC 2.3.1.180). Catalysed by 3-oxoacyl-[acyl-carrier-protein] synthase III: fabH (L3BBH23_21550).

[Further reactions]
* Hexanoyl-CoA => trans-Hex-2-enoyl-CoA. Hexanoyl-CoA + FAD <=> trans-Hex-2-enoyl-CoA + FADH2 (R04751, EC 1.3.8.1). Catalysed by butyryl-CoA dehydrogenase: bcd2 (L3BBH23_12460).
* 3-Oxohexanoyl-CoA <=> Butanoyl-CoA + Acetyl-CoA. Acetyl-CoA + Butanoyl-CoA <=> CoA + 3-Oxohexanoyl-CoA (R01177, EC 2.3.1.9). Catalysed by acetyl-CoA C-acetyltransferase: L3BBH23_12450.
* Butanoyl-CoA <=> Crotonoyl-CoA. Butanoyl-CoA + FAD <=> FADH2 + Crotonoyl-CoA (R01175, EC 1.3.8.1). Catalysed by butyryl-CoA dehydrogenase: bcd2.
* Acetoacetyl-CoA <=> Acetyl-CoA. 2 Acetyl-CoA <=> CoA + Acetoacetyl-CoA (R00238, EC 2.3.1.9). Catalysed by acetyl-CoA C-acetyltransferase: L3BBH23_12450.
* Hexadecanoyl-[acp] => 3-Oxostearoyl-[acp]. Hexadecanoyl-[acp] + Malonyl-[acyl-carrier protein] <=> 3-Oxostearoyl-[acp] + Acyl-carrier protein + CO2 (R07762, EC 2.3.1.179). Catalysed by 3-oxoacyl-[acyl-carrier-protein] synthase II: fabF.
* 3-Oxostearoyl-[acp] => (3R)-3-Hydroxyoctadecanoyl-[acyl-carrier protein]. 3-Oxostearoyl-[acp] + NADPH + H+ <=> (3R)-3-Hydroxyoctadecanoyl-[acyl-carrier protein] + NADP+ (R07763, EC 1.1.1.100). Catalysed by 3-oxoacyl-[acyl-carrier protein] reductase: fabG.
* (3R)-3-Hydroxyoctadecanoyl-[acyl-carrier protein] => (2E)-Octadecenoyl-[acp]. (3R)-3-Hydroxyoctadecanoyl-[acyl-carrier protein] <=> (2E)-Octadecenoyl-[acp] + H2O (R07764, EC 2.3.1.-, 4.2.1.-). Catalysed by 3-hydroxyacyl-[acyl-carrier-protein] dehydratase: fabZ.
* (2E)-Octadecenoyl-[acp] => Octadecanoyl-[acyl-carrier protein]. (2E)-Octadecenoyl-[acp] + NADH + H+ <=> Octadecanoyl-[acyl-carrier protein] + NAD+ (R07765, EC 1.3.1.9). Catalysed by enoyl-[acyl-carrier protein] reductase II: L3BBH23_21540.

The pathway described above: Fatty acid metabolism - Longicatena caecimuris
KEGG pathway lcg01212
Class: Pathway map

[Modules complete in this genome]
* Fatty acid biosynthesis, initiation (M00082)
* Fatty acid biosynthesis, elongation (M00083)

[Related pathways]
* Citrate cycle (TCA cycle)
